# Pentose and glucuronate interconversions - Exiguobacterium sp. Helios
KEGG pathway exh00040
Organism: Exiguobacterium sp. Helios (Prokaryotes > Bacteria > Bacilli > Exiguobacterium)
Derived from the reference map by orthology, which does not show that the pathway is active here.
Only part of this genome's gene assignments is listed here.
Class: Metabolism > Carbohydrate metabolism

[Reactions]
- D-Glucose 1-phosphate => UDP-glucose. UTP + D-Glucose 1-phosphate <=> Diphosphate + UDP-glucose (R00289, EC 2.7.7.9). Catalysed by UTP--glucose-1-phosphate uridylyltransferase: galU (HNY42_14710), galU (HNY42_14870).
- D-Ribulose <=> D-Ribulose 5-phosphate. ATP + D-Ribulose <=> ADP + D-Ribulose 5-phosphate (R01526, EC 2.7.1.16). Catalysed by L-ribulokinase: araB (HNY42_08030).
- L-Arabinose <=> L-Ribulose (R01761, EC 5.3.1.4). Catalysed by L-arabinose isomerase: araA (HNY42_08040).
- L-Ribulose <=> L-Ribulose 5-phosphate. ATP + L-Ribulose <=> ADP + L-Ribulose 5-phosphate (R02439, EC 2.7.1.16). Catalysed by L-ribulokinase: araB.
- L-Ribulose 5-phosphate <=> D-Xylulose 5-phosphate (R05850, EC 5.1.3.4). Catalysed by L-ribulose-5-phosphate 4-epimerase: araD (HNY42_08035).
- D-Ribitol 5-phosphate <=> CDP-ribitol. CTP + D-Ribitol 5-phosphate <=> Diphosphate + CDP-ribitol (R02921, EC 2.7.7.40). Catalysed by D-ribitol-5-phosphate cytidylyltransferase: HNY42_02440.
